One subsystem of 8209 (SBRG/Pseudomonas_putida_GEMs), a genome-scale metabolic model of an organism or community that the file does not name: 7 reactions and 12 genes.
The model file names no subsystems; reactions are grouped by the subsystem or pathway that their identifiers have in BiGG, VMH, KEGG or MetaCyc, so a group may be only a fragment of its pathway.

1. Isocitrate lyase, EC 4.1.3.1
   Isocitrate → Glyoxylate + Succinate  (cytosol)
   Genes: PP_4116

2. malate synthase, EC 4.1.3.2
   Acetyl-CoA + Glyoxylate + H2O → CoA + H+ + L-Malate  (cytosol)
   Genes: PP_0356 or 31800_02316

3. malic enzyme NADP, EC 1.1.1.40
   L-Malate + NADP+ → CO2 + NADPH + Pyruvate  (cytosol)
   Genes: PP_5085

4. inorganic diphosphatase, EC 3.6.1.1
   H2O + Diphosphate → H+ + 2 Phosphate  (cytosol)
   Genes: PP_1620 or PP_5216 or 12633_00618 or 12633_01467

5. inorganic triphosphatase, EC 3.6.1.1
   H2O + Inorganic triphosphate → H+ + Phosphate + Diphosphate  (cytosol)
   Genes: PP_5216 or 12633_05312

6. phosphoenolpyruvate carboxylase, EC 4.1.1.31
   CO2 + H2O + Phosphoenolpyruvate → H+ + Oxaloacetate + Phosphate  (cytosol)
   Genes: PP_1505

7. phosphoenolpyruvate carboxykinase, EC 4.1.1.49
   ATP + Oxaloacetate → ADP + CO2 + Phosphoenolpyruvate  (cytosol)
   Genes: PP_0253 or 12633_00274

Subsystem: Anaplerotic Reactions